Cyanoamino acid metabolism in Psychroflexus torquis (strain ATCC 700755 / ACAM 623)
Subsystem of Path2Models BMID000000142703, a genome-scale metabolic model of Psychroflexus torquis (strain ATCC 700755 / ACAM 623). It holds 10 reactions and 7 genes.
The model assigns no subsystems; reactions are grouped by the KEGG pathway of their KEGG reaction, so a group may be only a fragment of its pathway. Arrows are two-way because the pipeline did not curate directions.

1. 5,10-Methylenetetrahydrofolate:glycine hydroxymethyltransferase (MNXR2619_i), EC 2.1.2.1
   (6R)-5,10-methylenetetrahydrofolate + H2O + glycine <=> L-serine + (6S)-5,6,7,8-tetrahydrofolate  (intracellular)
   Genes: P700755_000499 or P700755_000191
   KEGG R00945

2. (5-Glutamyl)-peptide:amino-acid 5-glutamyltransferase (MNXR41383_i), EC 2.3.2.2
   H2O + gamma-Glutamyl-beta-cyanoalanine <=> H(+) + 3-cyano-L-alaninate + L-glutamate  (intracellular)
   Genes: P700755_000241 or P700755_001566
   KEGG R03970

3. gamma-Glutamyl-beta-aminopropiononitrile amidohydrolase (MNXR59575_i), EC 2.3.2.2
   H2O + gamma-glutamyl-beta-aminopropiononitrile <=> β-aminopropionitrile + L-glutamate  (intracellular)
   Genes: P700755_000241 or P700755_001566
   KEGG R03971

4. RXN-5341.c (MNXR22682_i), EC 3.2.1.21
   H2O + linamarin <=> beta-D-glucose + 2-hydroxy-2-methylpropanenitrile  (intracellular)
   Genes: P700755_001556
   KEGG R10040

5. RXN-9674.c (MNXR23958_i), EC 3.2.1.21
   beta-D-glucose + (2R)-2-hydroxy-2-methylbutanenitrile <=> lotaustralin + H2O  (intracellular)
   Genes: P700755_001556
   KEGG R10039

6. RXN-9588.c (MNXR12066_i), EC 3.2.1.-, 3.2.1.21
   H2O + dhurrin <=> beta-D-glucose + (S)-4-hydroxymandelonitrile  (intracellular)
   Genes: P700755_001556
   KEGG R10035

7. amygdalin beta-glucosidase (MNXR8496_i), EC 3.2.1.117, 3.2.1.21
   H2O + (R)-amygdalin <=> (R)-prunasin + D-glucopyranose  (intracellular)
   Genes: P700755_001556
   KEGG R02985

8. (R)-Prunasin beta-D-glucohydrolase (MNXR8497_i), EC 3.2.1.118, 3.2.1.21
   H2O + (R)-prunasin <=> mandelonitrile + D-glucopyranose  (intracellular)
   Genes: P700755_001556
   KEGG R02558

9. L-Asparagine amidohydrolase (MNXR842_i), EC 3.5.1.1, 3.5.1.38, 3.5.5.4
   NH4(+) + L-aspartate(1-) <=> L-asparagine zwitterion + H2O  (intracellular)
   Genes: P700755_002449 or P700755_000047
   KEGG R00485

10. L-aspartate:ammonia ligase (AMP-forming) (MNXR844_i), EC 6.3.1.1, 6.3.5.4
   H(+) + diphosphate(3-) + AMP + L-asparagine zwitterion <=> NH4(+) + ATP + L-aspartate(1-)  (intracellular)
   Genes: P700755_000047 or P700755_002449
   KEGG R00483

Genes: P700755_002449, P700755_000047, P700755_000499, P700755_000191, P700755_000241, P700755_001566, P700755_001556